1322.0 (lanl/friendlyNets): Exchange and demand reactions
Organism: Blautia hansenii
97 reactions.

Boundary reactions, extracellular space, both ways: H+; Fumarate; Galactose; Succinate; Pb; ARSENOBETAINE; L-alanylglycine; ala-L-Thr-L; ala-L-glu-L; Salicin; Cd2+; Cbl; GLUM; D-Fructose; Glycerol-3-phosphate; L-Glutamate; Na+; Ca2+; Cu2+; D-Mannitol; chromate; Cys-Gly; L-Arginine; Ornithine; Ni2+; Maltose; K+; Gly-Met; Phosphate; ala-L-asp-L; Sucrose; Melibiose; Dulcose; Gly-Phe; Spermidine; Carnitine; Xylose; L-Aspartate; N-Acetyl-D-glucosamine; L-Alanine; Gly-Cys; Ursin; Putrescine; Gly-Gln; Riboflavin; Amylotriose; Sorbitol; Vitamin B12r; D-Alanine; Glycine; D-Mannose; Fe2+; Gly-Tyr; Co2+; BET; Hg2+; Ala-Leu; gly-asp-L; D-Glucose; TRHL; gly-pro-L; Mg; Maltohexaose; Gly-Leu; BIOT; Vitamin B12; Choline; gly-glu-L; Ala-Gln; Uracil; met-L-ala-L; gly-asn-L; Ala-His; Calomide; Ala-Ala; Cl-; H2O; fe3; O2; CO2.

Boundary reactions, cytosol, leaves the system: Biomass; glycogen(n-1); S-Adenosyl-4-methylthio-2-oxobutanoate.

Boundary reactions, extracellular space, enters the system: L-Lysine; Thiamin; Mn2+; Deoxyadenosine; Folate; L-Tryptophan; Adenosine; GSH; Zn2+; 8-Amino-7-oxononanoate; Heme; Dephospho-CoA; 1,2-Diacyl-sn-glycerol dioctadecanoyl.

Boundary reactions, extracellular space, leaves the system: 7-8-Diaminononanoate.